One subsystem of AGORA2 Blautia nov ERR1022306, a genome-scale metabolic model of Blautia nov ERR1022306, version 2.01: 122 reactions and 140 genes (part 2 of 2).

53. Glycyl-L-proline transport via ABC system
   ATP [cytosol] + Glycylproline [extracellular space] + H2O [cytosol] → ADP [cytosol] + Glycylproline [cytosol] + H+ [cytosol] + phosphate [cytosol]
   Genes: (ERR1022306.contigs.RAST.CDS.2606 or ERR1022306.contigs.RAST.CDS.1342) or (ERR1022306.contigs.RAST.CDS.1344 or ERR1022306.contigs.RAST.CDS.2599) or (ERR1022306.contigs.RAST.CDS.2605 or ERR1022306.contigs.RAST.CDS.2601 or ERR1022306.contigs.RAST.CDS.1343) or (ERR1022306.contigs.RAST.CDS.1346 or ERR1022306.contigs.RAST.CDS.1248 or ERR1022306.contigs.RAST.CDS.2604 or ERR1022306.contigs.RAST.CDS.2600)

54. Glycyl-L-tyrosine transport via ABC system
   ATP [cytosol] + Glycyl-L-tyrosine [extracellular space] + H2O [cytosol] → ADP [cytosol] + Glycyl-L-tyrosine [cytosol] + H+ [cytosol] + phosphate [cytosol]
   Genes: (ERR1022306.contigs.RAST.CDS.1342 or ERR1022306.contigs.RAST.CDS.2606) or (ERR1022306.contigs.RAST.CDS.2599 or ERR1022306.contigs.RAST.CDS.1344) or (ERR1022306.contigs.RAST.CDS.1343 or ERR1022306.contigs.RAST.CDS.2601 or ERR1022306.contigs.RAST.CDS.2605) or (ERR1022306.contigs.RAST.CDS.1248 or ERR1022306.contigs.RAST.CDS.2600 or ERR1022306.contigs.RAST.CDS.2604 or ERR1022306.contigs.RAST.CDS.1346)

55. glycine reversible transport via sodium symport
   Glycine [extracellular space] + Sodium [extracellular space] ⇌ Glycine [cytosol] + Sodium [cytosol]
   Genes: ERR1022306.contigs.RAST.CDS.734

56. H2O Transport via Diffusion
   H2O [extracellular space] ⇌ H2O [cytosol]

57. hydrogen transport
   Hydrogen [cytosol] ⇌ Hydrogen [extracellular space]

58. Heme transport via ABC system, EC 3.6.3.41
   ATP [cytosol] + H2O [cytosol] + Protoheme [extracellular space] → ADP [cytosol] + H+ [cytosol] + Protoheme [cytosol] + phosphate [cytosol]

59. Mercury (Hg+2) ABC transporter
   ATP [cytosol] + H2O [cytosol] + Hg2+ [cytosol] → ADP [cytosol] + H+ [cytosol] + Hg2+ [extracellular space] + phosphate [cytosol]
   Genes: ERR1022306.contigs.RAST.CDS.1226 or ERR1022306.contigs.RAST.CDS.2967 or ERR1022306.contigs.RAST.CDS.1976 or ERR1022306.contigs.RAST.CDS.2115

60. L-histidine transport via ABC system, EC 3.6.3.21
   ATP [cytosol] + H2O [cytosol] + L-histidine [extracellular space] → ADP [cytosol] + H+ [cytosol] + L-histidine [cytosol] + phosphate [cytosol]
   Genes: ERR1022306.contigs.RAST.CDS.2923

61. Hypoxanthine Transport
   Hypoxanthine [extracellular space] ⇌ Hypoxanthine [cytosol]
   Genes: ERR1022306.contigs.RAST.CDS.1518

62. L-isoleucine transport via ABC system
   ATP [cytosol] + H2O [cytosol] + L-isoleucine [extracellular space] → ADP [cytosol] + H+ [cytosol] + L-isoleucine [cytosol] + phosphate [cytosol]
   Genes: ERR1022306.contigs.RAST.CDS.1449 or ERR1022306.contigs.RAST.CDS.1453 or ERR1022306.contigs.RAST.CDS.1451 or ERR1022306.contigs.RAST.CDS.1450 or ERR1022306.contigs.RAST.CDS.1452

63. L-isoleucine reversible transport via proton symport
   H+ [extracellular space] + L-isoleucine [extracellular space] ⇌ H+ [cytosol] + L-isoleucine [cytosol]
   Genes: ERR1022306.contigs.RAST.CDS.256

64. lactose transport via ABC system (import)
   ATP [cytosol] + H2O [cytosol] + Lactose [extracellular space] → ADP [cytosol] + H+ [cytosol] + Lactose [cytosol] + phosphate [cytosol]
   Genes: ERR1022306.contigs.RAST.CDS.3127 and ERR1022306.contigs.RAST.CDS.3126 and unknown gene

65. L-leucine transport via ABC system
   ATP [cytosol] + H2O [cytosol] + L-leucine [extracellular space] → ADP [cytosol] + H+ [cytosol] + L-leucine [cytosol] + phosphate [cytosol]
   Genes: ERR1022306.contigs.RAST.CDS.1449 or ERR1022306.contigs.RAST.CDS.1453 or ERR1022306.contigs.RAST.CDS.1451 or ERR1022306.contigs.RAST.CDS.1450 or ERR1022306.contigs.RAST.CDS.1452

66. L-leucine reversible transport via proton symport
   H+ [extracellular space] + L-leucine [extracellular space] ⇌ H+ [cytosol] + L-leucine [cytosol]
   Genes: ERR1022306.contigs.RAST.CDS.256

67. L-Lactate Reversible Transport via Proton Symport
   H+ [extracellular space] + L-lactate [extracellular space] ⇌ H+ [cytosol] + L-lactate [cytosol]

68. maltohexaose transport via ABC system
   ATP [cytosol] + H2O [cytosol] + Maltohexaose [extracellular space] → ADP [cytosol] + H+ [cytosol] + Maltohexaose [cytosol] + phosphate [cytosol]
   Genes: ERR1022306.contigs.RAST.CDS.2892 or ERR1022306.contigs.RAST.CDS.2893

69. Maltotriose transport via ABC system, EC 3.6.3
   ATP [cytosol] + H2O [cytosol] + maltotriose [extracellular space] → ADP [cytosol] + H+ [cytosol] + maltotriose [cytosol] + phosphate [cytosol]
   Genes: unknown gene and ERR1022306.contigs.RAST.CDS.2892 and ERR1022306.contigs.RAST.CDS.2893 and unknown gene

70. maltose transport via ABC system, EC 3.6.3.19
   ATP [cytosol] + H2O [cytosol] + Maltose [extracellular space] → ADP [cytosol] + H+ [cytosol] + Maltose [cytosol] + phosphate [cytosol]
   Genes: ((ERR1022306.contigs.RAST.CDS.2978 or ERR1022306.contigs.RAST.CDS.3467) and (ERR1022306.contigs.RAST.CDS.3468 or ERR1022306.contigs.RAST.CDS.2979) and (ERR1022306.contigs.RAST.CDS.3469 or ERR1022306.contigs.RAST.CDS.2980)) or ERR1022306.contigs.RAST.CDS.2112 or (ERR1022306.contigs.RAST.CDS.3126 and ERR1022306.contigs.RAST.CDS.3127 and unknown gene) or (ERR1022306.contigs.RAST.CDS.2893 and ERR1022306.contigs.RAST.CDS.2892 and unknown gene)

71. maltose transport via PEP:Pyr PTS
   Maltose [extracellular space] + Phosphoenolpyruvate [cytosol] → Maltose 6-phosphate [cytosol] + Pyruvate [cytosol]
   Genes: (ERR1022306.contigs.RAST.CDS.1800 or ERR1022306.contigs.RAST.CDS.172) and ERR1022306.contigs.RAST.CDS.383 and ERR1022306.contigs.RAST.CDS.383 and unknown gene

72. D-mannose transport via PEP:Pyr PTS
   D-Mannose [extracellular space] + Phosphoenolpyruvate [cytosol] → D-Mannose 6-phosphate [cytosol] + Pyruvate [cytosol]
   Genes: ERR1022306.contigs.RAST.CDS.2455 or (unknown gene and ERR1022306.contigs.RAST.CDS.2454 and unknown gene and (ERR1022306.contigs.RAST.CDS.172 or ERR1022306.contigs.RAST.CDS.1800) and ERR1022306.contigs.RAST.CDS.2453)

73. L-methionyl-L-alanine transport via ABC system
   ATP [cytosol] + H2O [cytosol] + L-methionyl-L-alanine [extracellular space] → ADP [cytosol] + H+ [cytosol] + L-methionyl-L-alanine [cytosol] + phosphate [cytosol]
   Genes: (ERR1022306.contigs.RAST.CDS.2606 or ERR1022306.contigs.RAST.CDS.1342) or (ERR1022306.contigs.RAST.CDS.1344 or ERR1022306.contigs.RAST.CDS.2599) or (ERR1022306.contigs.RAST.CDS.2601 or ERR1022306.contigs.RAST.CDS.1343 or ERR1022306.contigs.RAST.CDS.2605) or (ERR1022306.contigs.RAST.CDS.1346 or ERR1022306.contigs.RAST.CDS.1248 or ERR1022306.contigs.RAST.CDS.2600 or ERR1022306.contigs.RAST.CDS.2604)

74. L-methionine reversible transport via proton symport
   H+ [extracellular space] + L-methionine [extracellular space] ⇌ H+ [cytosol] + L-methionine [cytosol]

75. Menaquinone secretion (menaquinone 7)
   Menaquinone 7 [extracellular space] → Menaquinone 7 [cytosol]

76. mannitol transport via PEP:Pyr PTS
   D-Mannitol [extracellular space] + Phosphoenolpyruvate [cytosol] → D-Mannitol 1-phosphate [cytosol] + Pyruvate [cytosol]
   Genes: unknown genes and (ERR1022306.contigs.RAST.CDS.1800 or ERR1022306.contigs.RAST.CDS.172) and unknown genes

77. manganese transport in via proton symport
   H+ [extracellular space] + Mn2+ [extracellular space] → H+ [cytosol] + Mn2+ [cytosol]
   Genes: ERR1022306.contigs.RAST.CDS.187

78. molybdate transport via ABC system, EC 3.6.3.29
   ATP [cytosol] + H2O [cytosol] + Molybdate [extracellular space] → ADP [cytosol] + H+ [cytosol] + Molybdate [cytosol] + phosphate [cytosol]
   Genes: ERR1022306.contigs.RAST.CDS.2106

79. Sodium Proton Antiporter (H:Na Is 1:1)
   H+ [extracellular space] + Sodium [cytosol] ⇌ H+ [cytosol] + Sodium [extracellular space]
   Genes: (ERR1022306.contigs.RAST.CDS.705 or ERR1022306.contigs.RAST.CDS.38) or ((ERR1022306.contigs.RAST.CDS.705 or ERR1022306.contigs.RAST.CDS.38) and ERR1022306.contigs.RAST.CDS.2124)

80. Transport of Ammonium ion, EC 3.2.1.18
   Ammonium [extracellular space] ⇌ Ammonium [cytosol]

81. nitrite transport in via proton symport, reversible
   H+ [extracellular space] + Nitrite [extracellular space] ⇌ H+ [cytosol] + Nitrite [cytosol]
   Genes: ERR1022306.contigs.RAST.CDS.197

82. O2 transport in via diffusion
   O2 [extracellular space] → O2 [cytosol]

83. Octadecanoate transport via proton symport
   H+ [extracellular space] + octadecanoate (n-C18:0) [extracellular space] → H+ [cytosol] + octadecanoate (n-C18:0) [cytosol]

84. Lead (Pb+2) ABC transporter
   ATP [cytosol] + H2O [cytosol] + Lead [cytosol] → ADP [cytosol] + H+ [cytosol] + Lead [extracellular space] + phosphate [cytosol]
   Genes: ERR1022306.contigs.RAST.CDS.2115 or ERR1022306.contigs.RAST.CDS.1976 or ERR1022306.contigs.RAST.CDS.2967 or ERR1022306.contigs.RAST.CDS.1226

85. L-phenylalanine reversible transport via proton symport
   H+ [extracellular space] + L-phenylalanine [extracellular space] ⇌ H+ [cytosol] + L-phenylalanine [cytosol]

86. phosphate transport via ABC system, EC 3.6.3.27
   ATP [cytosol] + H2O [cytosol] + phosphate [extracellular space] → ADP [cytosol] + H+ [cytosol] + 2 phosphate [cytosol]
   Genes: ERR1022306.contigs.RAST.CDS.1571 and ERR1022306.contigs.RAST.CDS.1572 and (ERR1022306.contigs.RAST.CDS.480 or ERR1022306.contigs.RAST.CDS.1569) and ERR1022306.contigs.RAST.CDS.1570

87. PIt7ir
   3 Sodium [extracellular space] + phosphate [extracellular space] → 3 Sodium [cytosol] + phosphate [cytosol]
   Genes: ERR1022306.contigs.RAST.CDS.1017 or ERR1022306.contigs.RAST.CDS.481 or ERR1022306.contigs.RAST.CDS.2170

88. proline transporter
   Sodium [extracellular space] + L-proline [extracellular space] ⇌ Sodium [cytosol] + L-proline [cytosol]
   Genes: ERR1022306.contigs.RAST.CDS.1244

89. Putrescine-ABC transport, EC 3.6.3.31
   ATP [cytosol] + H2O [cytosol] + Putrescine [extracellular space] → ADP [cytosol] + H+ [cytosol] + phosphate [cytosol] + Putrescine [cytosol]
   Genes: (ERR1022306.contigs.RAST.CDS.165 or ERR1022306.contigs.RAST.CDS.168 or ERR1022306.contigs.RAST.CDS.2931) and (ERR1022306.contigs.RAST.CDS.170 or ERR1022306.contigs.RAST.CDS.171) and (ERR1022306.contigs.RAST.CDS.169 or ERR1022306.contigs.RAST.CDS.166) and unknown genes and ERR1022306.contigs.RAST.CDS.167

90. riboflavin transport in via proton symport reversible
   H+ [extracellular space] + Riboflavin [extracellular space] ⇌ H+ [cytosol] + Riboflavin [cytosol]
   Genes: ERR1022306.contigs.RAST.CDS.3122

91. salicin transport via PEP:Pyr PTS
   Phosphoenolpyruvate [cytosol] + Salicin [extracellular space] → Pyruvate [cytosol] + Salicin 6-phosphate [cytosol]
   Genes: ERR1022306.contigs.RAST.CDS.3330 and ERR1022306.contigs.RAST.CDS.3330 and unknown gene and ERR1022306.contigs.RAST.CDS.3330 and (ERR1022306.contigs.RAST.CDS.172 or ERR1022306.contigs.RAST.CDS.1800)

92. D sorbitol transport via PEPPyr PTS
   Phosphoenolpyruvate [cytosol] + D-glucitol [extracellular space] → Pyruvate [cytosol] + D-Sorbitol 6-phosphate [cytosol]
   Genes: unknown genes and (ERR1022306.contigs.RAST.CDS.1800 or ERR1022306.contigs.RAST.CDS.172)

93. L-serine reversible transport via proton symport
   H+ [extracellular space] + L-serine [extracellular space] ⇌ H+ [cytosol] + L-serine [cytosol]

94. Siroheme transport via ABC system
   ATP [cytosol] + H2O [cytosol] + Siroheme [extracellular space] → ADP [cytosol] + H+ [cytosol] + phosphate [cytosol] + Siroheme [cytosol]

95. sulfate transport in via proton symport
   H+ [extracellular space] + sulfate [extracellular space] ⇌ H+ [cytosol] + sulfate [cytosol]
   Genes: ERR1022306.contigs.RAST.CDS.152

96. spermidine transport via ABC system, EC 3.6.3.31
   ATP [cytosol] + H2O [cytosol] + Spermidine [extracellular space] → ADP [cytosol] + H+ [cytosol] + phosphate [cytosol] + Spermidine [cytosol]
   Genes: ERR1022306.contigs.RAST.CDS.167 and unknown genes and (ERR1022306.contigs.RAST.CDS.166 or ERR1022306.contigs.RAST.CDS.169) and unknown gene and (ERR1022306.contigs.RAST.CDS.171 or ERR1022306.contigs.RAST.CDS.170) and (ERR1022306.contigs.RAST.CDS.165 or ERR1022306.contigs.RAST.CDS.168 or ERR1022306.contigs.RAST.CDS.2931)

97. succinate transport via proton symport
   H+ [extracellular space] + Succinate [extracellular space] ⇌ H+ [cytosol] + Succinate [cytosol]

98. sucrose transport via PEP:Pyr PTS, EC 2.7.1.69
   Phosphoenolpyruvate [cytosol] + Sucrose [extracellular space] → Pyruvate [cytosol] + Sucrose 6-phosphate [cytosol]
   Genes: unknown gene and ERR1022306.contigs.RAST.CDS.687 and (ERR1022306.contigs.RAST.CDS.172 or ERR1022306.contigs.RAST.CDS.1800) and ERR1022306.contigs.RAST.CDS.687

99. sulfate transport via ABC system, EC 3.6.3.25
   ATP [cytosol] + H2O [cytosol] + sulfate [extracellular space] → ADP [cytosol] + H+ [cytosol] + phosphate [cytosol] + sulfate [cytosol]
   Genes: (ERR1022306.contigs.RAST.CDS.3074 or ERR1022306.contigs.RAST.CDS.3086) and (ERR1022306.contigs.RAST.CDS.3076 or ERR1022306.contigs.RAST.CDS.3073) and ERR1022306.contigs.RAST.CDS.3075 and ERR1022306.contigs.RAST.CDS.3077

100. taurine transport via ABC system, EC 3.6.3.36
   ATP [cytosol] + H2O [cytosol] + Taurine [extracellular space] → ADP [cytosol] + H+ [cytosol] + phosphate [cytosol] + Taurine [cytosol]
   Genes: ERR1022306.contigs.RAST.CDS.2327 or ERR1022306.contigs.RAST.CDS.2326

101. Thiamine Transport in via Proton Antiport
   H+ [cytosol] + Thiamin [extracellular space] ⇌ H+ [extracellular space] + Thiamin [cytosol]
   Genes: ERR1022306.contigs.RAST.CDS.250

102. trehalose transport via PEP:Pyr PTS, EC 2.7.1.69
   Phosphoenolpyruvate [cytosol] + Trehalose [extracellular space] → Pyruvate [cytosol] + alpha,alpha-Trehalose 6-phosphate [cytosol]
   Genes: unknown gene and (ERR1022306.contigs.RAST.CDS.1800 or ERR1022306.contigs.RAST.CDS.172) and unknown genes

103. thiosulfate transport via ABC system, EC 3.6.3.25
   ATP [cytosol] + H2O [cytosol] + thiosulfate(2-) [extracellular space] → ADP [cytosol] + H+ [cytosol] + phosphate [cytosol] + thiosulfate(2-) [cytosol]
   Genes: (ERR1022306.contigs.RAST.CDS.3074 or ERR1022306.contigs.RAST.CDS.3086) or ERR1022306.contigs.RAST.CDS.3077

104. L-tyrosine reversible transport via proton symport
   H+ [extracellular space] + L-tyrosine [extracellular space] ⇌ H+ [cytosol] + L-tyrosine [cytosol]

105. uracil transport in via proton symport
   H+ [extracellular space] + uracil [extracellular space] → H+ [cytosol] + uracil [cytosol]
   Genes: ERR1022306.contigs.RAST.CDS.250 or ERR1022306.contigs.RAST.CDS.2823

106. Urea Transport via Facilitate Diffusion
   Urea [extracellular space] ⇌ Urea [cytosol]
   Genes: ERR1022306.contigs.RAST.CDS.2614

107. L-valine transport via ABC system
   ATP [cytosol] + H2O [cytosol] + L-valine [extracellular space] → ADP [cytosol] + H+ [cytosol] + phosphate [cytosol] + L-valine [cytosol]
   Genes: ERR1022306.contigs.RAST.CDS.1449 or ERR1022306.contigs.RAST.CDS.1453 or ERR1022306.contigs.RAST.CDS.1451 or ERR1022306.contigs.RAST.CDS.1450 or ERR1022306.contigs.RAST.CDS.1452

108. L-valine reversible transport via proton symport
   H+ [extracellular space] + L-valine [extracellular space] ⇌ H+ [cytosol] + L-valine [cytosol]
   Genes: ERR1022306.contigs.RAST.CDS.256

109. xanthine transport in via proton symport
   H+ [extracellular space] + Xanthine [extracellular space] → H+ [cytosol] + Xanthine [cytosol]
   Genes: ERR1022306.contigs.RAST.CDS.1112

110. D-xylose transport via ABC system
   ATP [cytosol] + H2O [cytosol] + aldehydo-D-xylose [extracellular space] → ADP [cytosol] + H+ [cytosol] + phosphate [cytosol] + aldehydo-D-xylose [cytosol]
   Genes: unknown gene and ERR1022306.contigs.RAST.CDS.376 and unknown gene

111. D-Xylose Reversible Transport
   aldehydo-D-xylose [extracellular space] ⇌ aldehydo-D-xylose [cytosol]
   Genes: ERR1022306.contigs.RAST.CDS.2158 or ERR1022306.contigs.RAST.CDS.3362 or ERR1022306.contigs.RAST.CDS.987 or ERR1022306.contigs.RAST.CDS.3320 or ERR1022306.contigs.RAST.CDS.2882 or ERR1022306.contigs.RAST.CDS.994 or ERR1022306.contigs.RAST.CDS.282

112. zinc transport via ABC system, EC 3.6.3.5
   ATP [cytosol] + H2O [cytosol] + Zinc [extracellular space] → ADP [cytosol] + H+ [cytosol] + phosphate [cytosol] + Zinc [cytosol]
   Genes: ERR1022306.contigs.RAST.CDS.262 and ERR1022306.contigs.RAST.CDS.264 and ERR1022306.contigs.RAST.CDS.263

113. Major Facilitator (Mfs) Tcdb:2.A.18.6.3
   L-glutamate [extracellular space] + Sodium [extracellular space] → L-glutamate [cytosol] + Sodium [cytosol]
   Genes: (ERR1022306.contigs.RAST.CDS.1053 or ERR1022306.contigs.RAST.CDS.1532 or ERR1022306.contigs.RAST.CDS.2969 or ERR1022306.contigs.RAST.CDS.1388 or ERR1022306.contigs.RAST.CDS.2236 or ERR1022306.contigs.RAST.CDS.2737) or ERR1022306.contigs.RAST.CDS.1531

114. Major Facilitator(MFS) TCDB:2.A.1.14.6
   Chloride [extracellular space] ⇌ Chloride [cytosol]
   Genes: ERR1022306.contigs.RAST.CDS.1057

115. Copper transport via ABC system, EC 3.6.3.4
   ATP [cytosol] + Cu2+ [extracellular space] + H2O [cytosol] → ADP [cytosol] + Cu2+ [cytosol] + H+ [cytosol] + phosphate [cytosol]
   Genes: ERR1022306.contigs.RAST.CDS.2967 or ERR1022306.contigs.RAST.CDS.2115 or ERR1022306.contigs.RAST.CDS.1976 or ERR1022306.contigs.RAST.CDS.1226

116. Copper export via ATPase, EC 3.6.3, 3.6.3.4
   ATP [cytosol] + Cu2+ [cytosol] + H2O [cytosol] → ADP [cytosol] + Cu2+ [extracellular space] + H+ [cytosol] + phosphate [cytosol]
   Genes: ERR1022306.contigs.RAST.CDS.1226 or ERR1022306.contigs.RAST.CDS.2967 or ERR1022306.contigs.RAST.CDS.2115 or ERR1022306.contigs.RAST.CDS.1976

117. potassium transport via uniport reversible (facilitated diffusion)
   potassium [extracellular space] ⇌ potassium [cytosol]

118. potassium proton antiporter irreversible
   H+ [extracellular space] + potassium [cytosol] → H+ [cytosol] + potassium [extracellular space]
   Genes: (ERR1022306.contigs.RAST.CDS.709 or ERR1022306.contigs.RAST.CDS.2280) or ERR1022306.contigs.RAST.CDS.2396 or (ERR1022306.contigs.RAST.CDS.710 or ERR1022306.contigs.RAST.CDS.2397 or ERR1022306.contigs.RAST.CDS.2281)

119. magnesium transport via ABC system, EC 3.6.3.2
   ATP [cytosol] + H2O [cytosol] + magnesium [extracellular space] → ADP [cytosol] + H+ [cytosol] + magnesium [cytosol] + phosphate [cytosol]

120. magnesium transport in/out via permease (no H+)
   magnesium [cytosol] ⇌ magnesium [extracellular space]
   Genes: ERR1022306.contigs.RAST.CDS.821

121. D-ribose transport out via ABC system
   ATP [cytosol] + H2O [cytosol] + D-ribose [cytosol] → ADP [cytosol] + H+ [cytosol] + phosphate [cytosol] + D-ribose [extracellular space]
   Genes: (ERR1022306.contigs.RAST.CDS.2197 or ERR1022306.contigs.RAST.CDS.3334) and (ERR1022306.contigs.RAST.CDS.2198 or ERR1022306.contigs.RAST.CDS.2190 or ERR1022306.contigs.RAST.CDS.3333) and unknown genes

122. D-ribose transport via ABC system, EC 3.6.3.17
   ATP [cytosol] + H2O [cytosol] + D-ribose [extracellular space] → ADP [cytosol] + H+ [cytosol] + phosphate [cytosol] + D-ribose [cytosol]
   Genes: unknown gene and (ERR1022306.contigs.RAST.CDS.3333 or ERR1022306.contigs.RAST.CDS.2190 or ERR1022306.contigs.RAST.CDS.2198) and (ERR1022306.contigs.RAST.CDS.2197 or ERR1022306.contigs.RAST.CDS.3334) and unknown gene

Subsystem: Transport, extracellular